One subsystem of BT (cumbof/muODE), a genome-scale metabolic model of an organism or community that the file does not name: 5 reactions and 3 genes.

1. acetyl-CoA:L-serine O-acetyltransferase, EC 2.3.1.30
   Acetyl-CoA + L-Serine => CoA + O-Acetyl-L-serine  (cytosol)
   Genes: CP092641_1_1136
   KEGG R00586; MetaNetX MNXR104275

2. O3-Acetyl-L-serine acetate-lyase (adding hydrogen sulfide), EC 2.5.1.47
   O-Acetyl-L-serine + H2S2O3 <=> H+ + Acetate + S-sulfocysteine  (cytosol)
   Genes: CP092641_1_4596 or CP092641_1_952
   KEGG R03132; MetaNetX MNXR95415

3. Glutathione:protein-disulfide oxidoreductase, EC 1.8.4.2
   2 GSH + Insulin <=> Oxidized glutathione + Insulin dithiol  (cytosol)

4. Glutathione:protein-disulfide oxidoreductase, EC 1.8.4.2
   Oxidized glutathione + Protein dithiol <=> 2 GSH + Protein disulfide  (cytosol)
   KEGG R03915; MetaNetX MNXR100445

5. glutaredoxin reductase, EC 1.8.4.2
   2 GSH + glutaredoxin (oxidized) <=> Oxidized glutathione + glutaredoxin (reduced)  (cytosol)

Subsystem: L-cysteine biosynthesis VII (from S-sulfo-L-cysteine)